Valine, leucine and isoleucine biosynthesis - Helicobacter pylori UM298
KEGG pathway hem00290
Organism: Helicobacter pylori UM298 (Prokaryotes > Bacteria > Campylobacterota > Helicobacter)
Genes are placed on KEGG's reference pathway by orthology. The organism may not use every step.
Class: Metabolism > Amino acid metabolism

Valine/isoleucine biosynthesis, pyruvate => valine / 2-oxobutanoate => isoleucine (module M00019, partly present):
1. Pyruvate => (S)-2-Acetolactate. Reaction R00226. No gene is listed for this step.
2. (S)-2-Acetolactate <=> 3-Hydroxy-3-methyl-2-oxobutanoic acid (R05071, EC 1.1.1.86). Catalysed by ketol-acid reductoisomerase: K748_02420.
3. 3-Hydroxy-3-methyl-2-oxobutanoic acid <=> (R)-2,3-Dihydroxy-3-methylbutanoate. (R)-2,3-Dihydroxy-3-methylbutanoate + NADP+ <=> 3-Hydroxy-3-methyl-2-oxobutanoic acid + NADPH + H+ (R04440, EC 1.1.1.86). Catalysed by ketol-acid reductoisomerase: K748_02420.
* Alternative to steps 2-3: (S)-2-Acetolactate => (R)-2,3-Dihydroxy-3-methylbutanoate. (R)-2,3-Dihydroxy-3-methylbutanoate + NADP+ <=> (S)-2-Acetolactate + NADPH + H+ (R04439, EC 1.1.1.86). Catalysed by ketol-acid reductoisomerase: K748_02420.
4. (R)-2,3-Dihydroxy-3-methylbutanoate => 3-Methyl-2-oxobutanoic acid. Reaction R04441. No gene is listed for this step.
5. 3-Methyl-2-oxobutanoic acid => L-Valine. L-Valine + 2-Oxoglutarate <=> 3-Methyl-2-oxobutanoic acid + L-Glutamate (R01214, EC 2.6.1.42). Catalysed by branched-chain amino acid aminotransferase: K748_04995.
6. New starting compound: 2-Oxobutanoate => (S)-2-Aceto-2-hydroxybutanoate. Reaction R08648. No gene is listed for this step.
7. (S)-2-Aceto-2-hydroxybutanoate <=> (R)-3-Hydroxy-3-methyl-2-oxopentanoate (R05069, EC 1.1.1.86). Catalysed by ketol-acid reductoisomerase: K748_02420.
8. (R)-3-Hydroxy-3-methyl-2-oxopentanoate <=> (R)-2,3-Dihydroxy-3-methylpentanoate. (R)-2,3-Dihydroxy-3-methylpentanoate + NADP+ <=> (R)-3-Hydroxy-3-methyl-2-oxopentanoate + NADPH + H+ (R05068, EC 1.1.1.86). Catalysed by ketol-acid reductoisomerase: K748_02420.
9. (R)-2,3-Dihydroxy-3-methylpentanoate => (S)-3-Methyl-2-oxopentanoic acid. Reaction R05070. No gene is listed for this step.
10. (S)-3-Methyl-2-oxopentanoic acid => L-Isoleucine. L-Isoleucine + 2-Oxoglutarate <=> (S)-3-Methyl-2-oxopentanoic acid + L-Glutamate (R02199, EC 2.6.1.42). Catalysed by branched-chain amino acid aminotransferase: K748_04995.

Further reactions:
* L-Leucine <=> 4-Methyl-2-oxopentanoate. L-Leucine + 2-Oxoglutarate <=> 4-Methyl-2-oxopentanoate + L-Glutamate (R01090, EC 2.6.1.42). Catalysed by branched-chain amino acid aminotransferase: K748_04995.
